Cardiolipin Biosynthesis CL(13:0/18:2(9Z,11Z)/21:0/a-21:0) (SMP0195641)

Organism: Homo sapiens
Category: Metabolite Pathway / Metabolic

Description
Cardiolipin (CL) is an important component of the inner mitochondrial membrane where it constitutes about 20% of the total lipid composition. It is essential for the optimal function of numerous enzymes that are involved in mitochondrial energy metabolism (Wikipedia). Cardiolipin biosynthesis occurs mainly in the mitochondria, but there also exists an alternative synthesis route for CDP-diacylglycerol that takes place in the endoplasmic reticulum. This second route may supplement this pathway. All membrane-localized enzymes are coloured dark green in the image. First, dihydroxyacetone phosphate (or glycerone phosphate) from glycolysis is used by the cytosolic enzyme glycerol-3-phosphate dehydrogenase [NAD(+)] to synthesize sn-glycerol 3-phosphate. Second, the mitochondrial outer membrane enzyme glycerol-3-phosphate acyltransferase esterifies an acyl-group to the sn-1 position of sn-glycerol 3-phosphate to form 1-acyl-sn-glycerol 3-phosphate (lysophosphatidic acid or LPA). Third, the enzyme 1-acyl-sn-glycerol-3-phosphate acyltransferase converts LPA into phosphatidic acid (PA or 1,2-diacyl-sn-glycerol 3-phosphate) by esterifying an acyl-group to the sn-2 position of the glycerol backbone. PA is then transferred to the inner mitochondrial membrane to continue cardiolipin synthesis. Fourth, magnesium-dependent phosphatidate cytidylyltransferase catalyzes the conversion of PA into CDP-diacylglycerol. Fifth, CDP-diacylglycerol--glycerol-3-phosphate 3-phosphatidyltransferase synthesizes phosphatidylglycerophosphate (PGP). Sixth, phosphatidylglycerophosphatase and protein-tyrosine phosphatase dephosphorylates PGP to form phosphatidylglycerol (PG). Last, cardiolipin synthase catalyzes the synthesis of cardiolipin by transferring a phosphatidyl group from a second CDP-diacylglycerol to PG. It requires a divalent metal cation cofactor.

References
PMID 16678169, PMID 21173190, PMID 22409430, PMID 16460752, PMID 24549054, PMID 7772607, PMID 14702039, PMID 17974005